A KEGG organism pathway
Organism: Erythrobacter sp. JK5 (Prokaryotes > Bacteria > Alphaproteobacteria > Erythrobacter)
The steps and any description are KEGG's general ones. This genome's genes are matched to them by orthology.

Genes:
mfd (KDC96_05935): (GenBank) transcription-repair coupling factor [K03723; EC 5.6.2.4]
uvrA (KDC96_03160): (GenBank) excinuclease ABC subunit UvrA [K03701]
uvrB (KDC96_01915): (GenBank) excinuclease ABC subunit UvrB [K03702]
uvrC (KDC96_08090): (GenBank) excinuclease ABC subunit UvrC [K03703]
KDC96_03395: UvrD-helicase domain-containing protein [K03657; EC 5.6.2.4]
polA (KDC96_14525): (GenBank) DNA polymerase I [K02335; EC 2.7.7.7]
ligA (KDC96_03830): (GenBank) NAD-dependent DNA ligase LigA [K01972; EC 6.5.1.2]

This pathway is Nucleotide excision repair - Erythrobacter sp. JK5.
KEGG pathway eryt03420
Class: Genetic Information Processing > Replication and repair
